One subsystem of KBase model GCF_000023265.1, a genome-scale metabolic model of Acidimicrobium ferrooxidans DSM 10331: 8 reactions and 5 genes.
The model file names no subsystems; reactions are grouped by the subsystem or pathway that their identifiers have in BiGG, VMH, KEGG or MetaCyc, so a group may be only a fragment of its pathway.

- H2O [cytosol] + ATP [cytosol] + Cd2+ [cytosol] → ADP [cytosol] + Phosphate [cytosol] + H+ [cytosol] + Cd2+ [extracellular space]. Cadmium-translocating P-type ATPase (EC 3.6.3.3, 3.6.3.46, 3.A.3.-.-), encoded by AFER_RS05970.
- H2O [cytosol] + ATP [cytosol] + K+ [extracellular space] → ADP [cytosol] + Phosphate [cytosol] + H+ [cytosol] + K+ [cytosol]. K(+)-importing ATPase (EC 3.6.3.10, 3.6.3.12, 7.2.2.d), encoded by AFER_RS06055 or AFER_RS06060 or AFER_RS06050.
- H2O [cytosol] + ATP [cytosol] + Sulfate [extracellular space] → ADP [cytosol] + Phosphate [cytosol] + Sulfate [cytosol] + H+ [cytosol]. sulfate-transporting ATPase (EC 3.6.3.25), encoded by AFER_RS07120.
- Sulfate + H+ → 2 O2 + H2S in the cytosol. Hydrogen sulfide oxidation, no gene assigned.
- H2O [cytosol] + ATP [cytosol] + fe3 [extracellular space] → ADP [cytosol] + Phosphate [cytosol] + H+ [cytosol] + fe3 [cytosol]. ATP phosphohydrolase (ferric-ion-transporting) (EC 3.6.3.30, 7.2.2.e), no gene assigned.
- H2O [cytosol] + ATP [cytosol] + Hg2+ [cytosol] → ADP [cytosol] + Phosphate [cytosol] + H+ [cytosol] + Hg2+ [extracellular space]. Mercury (Hg+2) ABC transporter, encoded by AFER_RS05970.
- H2O [cytosol] + ATP [cytosol] + H2S2O3 [extracellular space] → ADP [cytosol] + Phosphate [cytosol] + H+ [cytosol] + H2S2O3 [cytosol]. thiosulfate transport via ABC system (EC 3.6.3.25, 7.3.2.d), encoded by AFER_RS07120.
- H2O [cytosol] + ATP [cytosol] + Phosphate [extracellular space] → ADP [cytosol] + 2 Phosphate [cytosol] + H+ [cytosol]. phosphate-transporting ATPase (EC 3.6.3.27, 3.A.1.7.-, 7.3.2.1), no gene assigned.

Genes: AFER_RS05970, AFER_RS06055, AFER_RS06060, AFER_RS06050, AFER_RS07120

Subsystem: Inorganic Ion Transport and Metabolism